Cardiolipin Biosynthesis CL(14:1(11Z)/15:1(11Z)/16:0/23:1(9Z)) (SMP0008978, PW009836)

Organism: Saccharomyces cerevisiae
Category: Metabolite Pathway / Metabolic

Reactions and transport
1. Hydrogen Ion + Glycerone phosphate + NADPH => NADP + Glycerol 3-phosphate
2. (2E)-Hexadecenoyl-CoA + Glycerol 3-phosphate => Coenzyme A + 1-palmitoylglycerol 3-phosphate; enzyme: Glycerol-3-phosphate O-acyltransferase (GPT2, SCT1)
3. Palmityl-CoA + 1-palmitoylglycerol 3-phosphate => Coenzyme A + PA(14:1(11Z)/15:1(11Z)); enzyme: oleoyl-CoA: lysophosphatidate acyltransferase (LOA1, ALE1, TGL4, SLC1, TGL5)
4. Transport: PA(14:1(11Z)/15:1(11Z)) [Mitochondrial Outer Membrane] => PA(14:1(11Z)/15:1(11Z)) [Inner Membrane]; transporter: Ups1/Mdm35p heterodimer (UPS1, MDM35)
5. Transport: PA(14:1(11Z)/15:1(11Z)) [Endoplasmic Reticulum] => PA(14:1(11Z)/15:1(11Z)) [Mitochondrial Outer Membrane]; transporter: ERMES COMPLEX (MMM1, MDM12, MDM10, MDM34)
6. PA(14:1(11Z)/15:1(11Z)) + Cytidine triphosphate + Hydrogen Ion => CDP-DG(14:1(11Z)/15:1(11Z)) + Pyrophosphate; enzyme: Phosphatidate cytidylyltransferase (CDS1, TAM41); EC 2.7.7.41
7. CDP-DG(14:1(11Z)/15:1(11Z)) + Glycerol 3-phosphate => Cytidine monophosphate + PGP(16:0/16:0) + Hydrogen Ion; enzyme: CDP-diacylglycerol--glycerol-3-phosphate 3-phosphatidyltransferase (PGS1); EC 2.7.8.5
8. Water + PGP(16:0/16:0) => PG(16:0/16:0) + Phosphate; enzyme: Phosphatidylglycerophosphatase GEP4, mitochondrial (GEP4); EC 3.1.3.27
9. PG(16:0/16:0) + CDP-DG(16:0/23:1(9Z)) => Cytidine monophosphate + CL(14:1(11Z)/15:1(11Z)/16:0/23:1(9Z)) + Hydrogen Ion; enzyme: Cardiolipin synthase (CMP-forming) (CRD1); EC 2.7.8.41
10. CL(14:1(11Z)/15:1(11Z)/16:0/23:1(9Z)) => CL(14:1(11Z)/15:1(11Z)/16:0/23:1(9Z)) (the change is not specified)
11. CL(14:1(11Z)/15:1(11Z)/16:0/23:1(9Z)) => 1-MLCL(0:0/16:0/16:0/16:0); enzyme: lipase Cldp1 (CENPK1137D_3078)
12. 1-MLCL(0:0/16:0/16:0/16:0) => 2-MLCL(16:0/16:0/16:0/0:0)
13. 2-MLCL(16:0/16:0/16:0/0:0) => 2-MLCL(16:0/16:0/16:0/0:0) (the change is not specified)
14. 2-MLCL(16:0/16:0/16:0/0:0) => CL(14:1(11Z)/15:1(11Z)/16:0/23:1(9Z)); enzyme: transacylase Taz1p (CENPK1137D_1833)

Proteins
Glycerol-3-phosphate O-acyltransferase 2 (GPT2, P36148); Glycerol-3-phosphate O-acyltransferase 1 (SCT1, P32784); acyl-CoA:lyso-phospholipid acyltransferase (ALE1, Q08548); Probable 1-acyl-sn-glycerol-3-phosphate acyltransferase (SLC1, P33333); Lipase 4 (TGL4, P36165); Lysophosphatidic acid:oleoyl-CoA acyltransferase 1 (LOA1, Q06508); Lipase 5 (TGL5, Q12043); CDP-diacylglycerol--glycerol-3-phosphate 3-phosphatidyltransferase (PGS1, P25578); Phosphatidate cytidylyltransferase, mitochondrial (TAM41, P53230); Phosphatidylglycerophosphatase GEP4, mitochondrial (GEP4, P38812); Protein UPS1, mitochondrial (UPS1, Q05776); Mitochondrial distribution and morphology protein 34 (MDM34, P53083); Phosphatidate cytidylyltransferase (CDS1, P38221); Mitochondrial distribution and morphology protein 35 (MDM35, O60200); Maintenance of mitochondrial morphology protein 1 (MMM1, P41800); Mitochondrial distribution and morphology protein 10 (MDM10, P18409); Mitochondrial distribution and morphology protein 12 (MDM12, Q92328); Cardiolipin synthase (CMP-forming) (CRD1, Q07560); lipase Cldp1 (CENPK1137D_3078, N1P9W4); transacylase Taz1p (CENPK1137D_1833, N1NWI7)

Metabolites
(2E)-Hexadecenoyl-CoA; 1-MLCL(0:0/16:0/16:0/16:0); 1-palmitoylglycerol 3-phosphate; 2-MLCL(16:0/16:0/16:0/0:0); CDP-DG(14:1(11Z)/15:1(11Z)); CDP-DG(16:0/23:1(9Z)); CL(14:1(11Z)/15:1(11Z)/16:0/23:1(9Z)); Coenzyme A; Cytidine monophosphate; Cytidine triphosphate; Glycerol 3-phosphate; Glycerone phosphate; Hydrogen Ion; NADP; NADPH; PA(14:1(11Z)/15:1(11Z)); PG(16:0/16:0); PGP(16:0/16:0); Palmityl-CoA; Phosphate; Pyrophosphate; Water

Summary
The biosynthesis of cardiolipin (CL) begins in the endoplasmic reticulum. Glycerone phosphate interacts with an NADPH resulting in the release of NADP and glycerol 3-phosphate. Glycerol 3-phosphate reacts with glycerol-3-phosphate O-acyltransferase resulting in the release of 1-acyl-sn-glycerol 3-phosphate (lysophosphatidic acid or LysoPA). The resulting compound reacts with an acyl-CoA via lysophosphatidate acyltransferase, resulting in the release of a phosphatidic acid (PA or 1,2-diacyl-sn-glycerol 3-phosphate). Phosphatidic acid is transported to the mitochondrial outer membrane. Once in, it gets transported into the mitochondrial inner membrane. The phosphatidic acid reacts with cytidine triphosphate through a phosphatidate cytidyltransferase resulting in the release of a CDP-diacylglycerol (CDP-DG). The resulting compound reacts with a glycerol 3-phosphate through a CDP-diacylglycerol-glycerol-3-phosphate 3-phosphatidyltransferase resulting in the release of cytidine monophosphate and phosphatidylglycerophosphate (PGP). PGP reacts with phosphatidylglycerophosphatase GEP4 resulting in the release of phosphatidylglycerol (PG). PG reacts with a CDP-DG through a cardiolipin synthase resulting in the release of CL and cytidine monophosphate. Cardiolipin remodelling begins with the removal of an acyl chain to form 1-monolysocardiolipin (1-MLCL) via the lipase Cld1p. This is followed by the enzyme Taz1p transferring an acyl chain from a phospholipid (e.g. phosphatidylcholine) to reform cardiolipin.

References
PMID 8196651, PMID 7961476, PMID 15210723, PMID 7476212, PMID 8789261, PMID 9169874, PMID 11544256, PMID 8196765, PMID 24374639, PMID 7608137, PMID 1332308, PMID 8972579, PMID 8203164